One subsystem of AGORA2 Brevibacillus brevis NBRC 100599, a genome-scale metabolic model of Brevibacillus brevis NBRC 100599, version 2.01: 31 reactions and 50 genes.

1. acetylornithine transaminase, EC 2.6.1.11
   N(2)-acetyl-L-ornithine + 2-Oxoglutarate ⇌ 2-acetamido-5-oxopentanoate + L-glutamate  (cytosol)
   Genes: 358681.3.5244_7.peg

2. glutamate 5-kinase, EC 2.7.2.11
   ATP + L-glutamate → ADP + L-Glutamate 5-phosphate  (cytosol)
   Genes: 358681.3.4845.peg

3. ornithine transacetylase, EC 2.3.1.35
   N(2)-acetyl-L-ornithine + L-glutamate ⇌ N-acetyl-L-glutamate(2-) + Ornithine  (cytosol)
   Genes: 358681.3.2082_17.peg or 358681.3.4201.peg

4. putative succinylornthine synthesis (hypothetical reaction)
   Ornithine + Succinate → Water + N2-Succinyl-L-ornithine  (cytosol)

5. ornithine transaminase, EC 2.6.1.13
   2-Oxoglutarate + Ornithine → L-Glutamate 5-semialdehyde + L-glutamate  (cytosol)
   Genes: g.1051.peg.1464

6. Adenosylmethionine Decarboxylase, EC 4.1.1.50
   S-Adenosyl-L-methionine + proton ⇌ S-Adenosylmethioninamine + Carbon dioxide  (cytosol)
   Genes: g.1051.peg.5417 or g.1051.peg.3370

7. allophanate hydrolase, EC 3.5.1.54
   Allophanate + Water + 3 proton → 2 Carbon dioxide + 2 Ammonium  (cytosol)
   Genes: g.1051.peg.1788 and g.1051.peg.1496

8. arginine decarboxylase, EC 4.1.1.19
   L-arginine + proton → agmatinium(2+) + Carbon dioxide  (cytosol)
   Genes: g.1051.peg.4171 or g.1051.peg.3401

9. agmatinase, EC 3.5.3.11
   agmatinium(2+) + Water → Putrescine + Urea  (cytosol)
   Genes: g.1051.peg.4389

10. urease, EC 3.5.1.5
   Water + 2 proton + Urea → Carbon dioxide + 2 Ammonium  (cytosol)
   Genes: g.1051.peg.2885

11. Carbamate kinase
   ATP + Carbon dioxide + Ammonium → ADP + Carbamoyl phosphate + 2 proton  (cytosol)
   Genes: g.1051.peg.3193

12. N-acetylornithine carbamoyltransferase, EC 2.1.3.9
   N(2)-acetyl-L-ornithine + Carbamoyl phosphate → N-Acetyl-L-citrulline + hydrogenphosphate  (cytosol)
   Genes: 358681.3.peg.5239

13. L-Erythro-4-Hydroxyglutamate:2-Oxoglutarate Aminotransferase, EC 2.6.1.1
   2-Oxoglutarate + erythro-4-hydroxy-L-glutamate(1-) → 4-hydroxy-2-oxoglutarate(2-) + L-glutamate  (cytosol)
   Genes: g.1051.peg.2262 or g.1051.peg.4301 or g.1051.peg.4560 or g.1051.peg.3987 or g.1051.peg.3801 or g.1051.peg.475 or g.1051.peg.746 or g.1051.peg.379 or g.1051.peg.4020 or g.1051.peg.2814 or g.1051.peg.3761 or g.1051.peg.2022 or g.1051.peg.4099 or g.1051.peg.4949 or g.1051.peg.5821 or g.1051.peg.3709 or g.1051.peg.699

14. gamma-glutamyl-gamma aminobutyric acid dehydrogenase, EC 1.2.1.-
   gamma-glutamyl-gamma-butyraldehyde + Water + Nicotinamide adenine dinucleotide phosphate ⇌ gamma-glutamyl-gamma aminobutyric acid + 2 proton + Nicotinamide adenine dinucleotide phosphate - reduced  (cytosol)
   Genes: g.1051.peg.2494

15. Gamma-glutamyl-gamma aminobutyric acid dehydrogenase, NAD, EC 1.2.1.-
   gamma-glutamyl-gamma-butyraldehyde + Water + Nicotinamide adenine dinucleotide ⇌ gamma-glutamyl-gamma aminobutyric acid + 2 proton + Nicotinamide adenine dinucleotide - reduced  (cytosol)
   Genes: g.1051.peg.2494

16. methylthioadenosine nucleosidase, EC 3.2.2.16
   5-Methylthioadenosine + Water → 5-Methylthio-D-ribose + Adenine  (cytosol)
   Genes: (g.1051.peg.3601 or g.1051.peg.111) and (g.1051.peg.3601 or g.1051.peg.111)

17. 5-methylthioribose kinase, EC 2.7.1.100
   5-Methylthio-D-ribose + ATP → 5-Methylthio-5-deoxy-D-ribose 1-phosphate + ADP + proton  (cytosol)
   Genes: g.1051.peg.4972

18. 5-Methylthioribose-1-Phosphate Isomerase, EC 5.3.1.23
   5-Methylthio-5-deoxy-D-ribose 1-phosphate ⇌ 5-Methylthio-5-deoxy-D-ribulose 1-phosphate  (cytosol)
   Genes: g.1051.peg.4669

19. 5-Methylthio-5-Deoxy-D-Ribulose 1-Phosphate Dehydratase, EC 4.2.1.109
   5-Methylthio-5-deoxy-D-ribulose 1-phosphate → 2,3-diketo-5-methylthio-1-phosphopentane + Water  (cytosol)
   Genes: g.1051.peg.4401

20. Nitric Oxide Synthase (Intermediate Forming), EC 1.14.13.39
   L-arginine + proton + Nicotinamide adenine dinucleotide phosphate - reduced + O2 → Water + Nicotinamide adenine dinucleotide phosphate + N-(omega)-Hydroxyarginine  (cytosol)
   Genes: g.1051.peg.5442

21. N-(omega)-Hydroxyarginine,NADPH:oxygen oxidoreductase (nitric-oxide-forming), EC 1.14.13.165
   Nicotinamide adenine dinucleotide phosphate - reduced + 2 N-(omega)-Hydroxyarginine + 2 O2 → 2 L-citrulline + 2 Water + proton + Nicotinamide adenine dinucleotide phosphate + 2 Nitric oxide  (cytosol)
   Genes: g.1051.peg.5442

22. L-ProlineNADP+ 5-oxidoreductase, EC 1.5.1.2
   Nicotinamide adenine dinucleotide phosphate + L-proline ⇌ 1-Pyrroline-5-carboxylate + 2 proton + Nicotinamide adenine dinucleotide phosphate - reduced  (cytosol)
   Genes: 358681.3.peg.1042 or 358681.3.peg.4847

23. L-Proline,2-oxoglutarate:oxygen oxidoreductase (4-hydroxylating), EC 1.14.11.2
   2-Oxoglutarate + O2 + L-proline → trans-4-hydroxy-L-proline + Carbon dioxide + Succinate  (cytosol)
   Genes: g.1051.peg.4820

24. trans-4-Hydroxy-L-proline 2-epimerase, EC 5.1.1.8
   trans-4-hydroxy-L-proline ⇌ cis-4-Hydroxy-D-proline  (cytosol)
   Genes: g.1051.peg.3003

25. cis-4-Hydroxy-D-proline:oxygen oxidoreductase (deaminating), EC 1.4.3.3
   cis-4-Hydroxy-D-proline + O2 → 1-Pyrroline-4-hydroxy-2-carboxylate + Hydrogen peroxide + proton  (cytosol)
   Genes: g.1051.peg.3842

26. 1-Pyrroline-4-hydroxy-2-carboxylate aminohydrolase (decyclizing), EC 3.5.4.22
   1-Pyrroline-4-hydroxy-2-carboxylate + Water + proton ⇌ 2,5-Dioxopentanoate + Ammonium  (cytosol)
   Genes: g.1051.peg.3846 or g.1051.peg.4945

27. Proline dehydrogenase (trans-4-Hydroxy-L-proline), EC 1.5.99.8
   trans-4-hydroxy-L-proline + Flavin adenine dinucleotide oxidized ⇌ L-1-Pyrroline-3-hydroxy-5-carboxylate + Flavin adenine dinucleotide reduced + proton  (cytosol)
   Genes: g.1051.peg.5426 or g.1051.peg.4843

28. L-ProlineNAD+ 5-Oxidoreductase, EC 1.5.1.2, 1.5.99.8
   Nicotinamide adenine dinucleotide + L-proline → 1-Pyrroline-5-carboxylate + 2 proton + Nicotinamide adenine dinucleotide - reduced  (cytosol)
   Genes: g.1051.peg.533 or g.1051.peg.4478

29. Proline Dehydrogenase, EC 1.5.-.-, 1.5.99.8
   Flavin adenine dinucleotide oxidized + L-proline → 1-Pyrroline-5-carboxylate + Flavin adenine dinucleotide reduced + proton  (cytosol)
   Genes: g.1051.peg.5426 or g.1051.peg.4843

30. proline racemase, EC 5.1.1.4
   L-proline ⇌ D-proline  (cytosol)
   Genes: g.1051.peg.3003

31. N-succinyl-L-citrulline desuccinylase (spontaneous)
   Water + N-succinyl-L-citrulline → L-citrulline + proton + Succinate  (cytosol)

Genes: g.1051.peg.3846, g.1051.peg.4945, g.1051.peg.3003, g.1051.peg.3842, 358681.3.peg.5239, 358681.3.5244_7.peg, g.1051.peg.5417, g.1051.peg.3370, g.1051.peg.4389, g.1051.peg.1788, g.1051.peg.1496, g.1051.peg.4171, g.1051.peg.3401, g.1051.peg.3193, g.1051.peg.2262, g.1051.peg.4301, g.1051.peg.4560, g.1051.peg.3987, g.1051.peg.3801, g.1051.peg.475, g.1051.peg.746, g.1051.peg.379, g.1051.peg.4020, g.1051.peg.2814, g.1051.peg.3761, g.1051.peg.2022, g.1051.peg.4099, g.1051.peg.4949, g.1051.peg.5821, g.1051.peg.3709, g.1051.peg.699, g.1051.peg.2494, 358681.3.4845.peg, g.1051.peg.4401, g.1051.peg.3601, g.1051.peg.111, g.1051.peg.4669, g.1051.peg.4972, g.1051.peg.5442, g.1051.peg.1464, 358681.3.2082_17.peg, 358681.3.4201.peg, 358681.3.peg.1042, 358681.3.peg.4847, g.1051.peg.4820, g.1051.peg.533, g.1051.peg.4478, g.1051.peg.5426, g.1051.peg.4843, g.1051.peg.2885

Subsystem: Arginine and proline metabolism